One subsystem of 868 (emmaatlls/git_repository_emma), a genome-scale metabolic model of an organism or community that the file does not name: 7 reactions and 10 genes.
The model file names no subsystems; reactions are grouped by the subsystem or pathway that their identifiers have in BiGG, VMH, KEGG or MetaCyc, so a group may be only a fragment of its pathway.

reaction | equation | compartment | EC | gene rule | PMID
Iron transport from ferric dicitrate via ABC system  periplasm | ATP [cytosol] + Fe(III)dicitrate [periplasm] + H2O [cytosol] -> ADP [cytosol] + Fe(III)dicitrate [cytosol] + H+ [cytosol] + Phosphate [cytosol] | several | - | NCJNGA_04875 | -
Ferric dicitrate chelation | 2 Citrate + Iron (Fe3+) <-> Fe(III)dicitrate | cytosol | - | none (spontaneous) | -
Ferric dicitrate reductase  fmn | 2 Fe(III)dicitrate + Reduced FMN -> 4 Citrate + 2 Fe2+ + FMN C17H19N4O9P + 2 H+ | cytosol | - | NCJNGA_01642 | -
Ferrypioverdine  Pputida specific  Ton dependent transport | Ferrypyoverdine P putida KT2440 specific [extracellular space] + H+ [periplasm] -> Ferrypyoverdine P putida KT2440 specific [periplasm] + H+ [cytosol] | several | - | (NCJNGA_00235 and NCJNGA_00369 and NCJNGA_01068 and NCJNGA_03426) or (NCJNGA_00235 and NCJNGA_00369 and NCJNGA_03426 and NCJNGA_04566) | -
Ferrypyoverdine  dissociation reduction  Pputida specific | 2 Ferrypyoverdine P putida KT2440 specific + Reduced pyrroloquinoline-quinone <-> 2 Fe2+ + 2 H+ + Pyrroloquinoline-quinone + 2 Pyoverdine P putida specific | periplasm | - | - | -
Pyoverdine export system | ATP [cytosol] + H2O [cytosol] + Pyoverdine P putida specific [periplasm] -> ADP [cytosol] + H+ [cytosol] + Phosphate [cytosol] + Pyoverdine P putida specific [extracellular space] | several | - | NCJNGA_01771 and NCJNGA_04556 and NCJNGA_04557 | -
Ferripyoverdine complex formation  P putida KT2440 specific | Iron (Fe3+) + Pyoverdine P putida specific <-> Ferrypyoverdine P putida KT2440 specific | extracellular space | - | none (spontaneous) | -

Subsystem: Iron uptake and metabolism